AGORA2 Staphylococcus aureus M0154: Alanine and aspartate metabolism
Organism: Staphylococcus aureus M0154
8 reactions and 8 genes.

1. L-alanine dehydrogenase (ALAD_L), EC 1.4.1.1
   L-alanine + H2O + NAD+ -> H+ + NADH + Ammonium + Pyruvate  (cytosol)
   Genes: 1158512.3.1366.peg or 1158512.3.1635.peg

2. Alanine Racemase (ALAR), EC 5.1.1.1
   L-alanine <-> D-alanine  (cytosol)
   Genes: 1158512.3.2013.peg

3. D-alanine--D-alanine ligase (EC 6.3.2.4) (ALAALA)
   2 D-alanine + ATP -> ADP + D-Alanyl-D-alanine + H+ + phosphate  (cytosol)

4. Argininosuccinate Lyase (ARGSL), EC 4.3.2.1
   N(omega)-(L-Arginino)succinate <-> L-arginine + Fumarate  (cytosol)
   Genes: 1158512.3.1868_25.peg or 1158512.3.884_26.peg

5. Argininosuccinate Synthase (ARGSS), EC 6.3.4.5
   L-aspartate + ATP + L-citrulline -> AMP + N(omega)-(L-Arginino)succinate + H+ + Diphosphate  (cytosol)
   Genes: 1158512.3.885_23.peg

6. Asparagine Synthase (Glutamine-Hydrolysing) (ASNS1), EC 6.3.5.4
   L-aspartate + ATP + L-glutamine + H2O -> AMP + L-asparagine + L-glutamate + H+ + Diphosphate  (cytosol)

7. L-Asparagine Amidohydrolase / Cyanoamino Acid Metabolism / Nitrogen Metabolism Ec:3.5.1.1 Ec:3.5.1.38 (r0127)
   L-asparagine + H2O -> L-aspartate + Ammonium  (cytosol)
   Genes: 1158512.3.1404_15.peg

8. Aspartate Transaminase (ASPTA), EC 2.6.1.1
   2-Oxoglutarate + L-aspartate <-> L-glutamate + Oxaloacetate  (cytosol)
   Genes: 1158512.3.1897.peg